# Cardiolipin Biosynthesis CL(i-12:0/i-12:0/i-12:0/i-15:0) (SMP0051179, PW052087)

Organism: Homo sapiens
Category: Metabolite Pathway / Disease

## Description
Cardiolipin (CL) is an important component of the inner mitochondrial membrane where it constitutes about 20% of the total lipid composition. It is essential for the optimal function of numerous enzymes that are involved in mitochondrial energy metabolism. (Wikipedia) Cardiolipin biosynthesis occurs mainly in the mitochondria, but there also exists an alternative synthesis route for CDP-diacylglycerol that takes place in the endoplasmic reticulum. This second route may supplement this pathway. All membrane-localized enzymes are coloured dark green in the image. First, dihydroxyacetone phosphate (or glycerone phosphate) from glycolysis is used by the cytosolic enzyme glycerol-3-phosphate dehydrogenase [NAD(+)] to synthesize sn-glycerol 3-phosphate. Second, the mitochondrial outer membrane enzyme glycerol-3-phosphate acyltransferase esterifies an acyl-group to the sn-1 position of sn-glycerol 3-phosphate to form 1-acyl-sn-glycerol 3-phosphate (lysophosphatidic acid or LPA). Third, the enzyme 1-acyl-sn-glycerol-3-phosphate acyltransferase converts LPA into phosphatidic acid (PA or 1,2-diacyl-sn-glycerol 3-phosphate) by esterifying an acyl-group to the sn-2 position of the glycerol backbone. PA is then transferred to the inner mitochondrial membrane to continue cardiolipin synthesis. Fourth, magnesium-dependent phosphatidate cytidylyltransferase catalyzes the conversion of PA into CDP-diacylglycerol. Fifth, CDP-diacylglycerol--glycerol-3-phosphate 3-phosphatidyltransferase synthesizes phosphatidylglycerophosphate (PGP). Sixth, phosphatidylglycerophosphatase and protein-tyrosine phosphatase dephosphorylates PGP to form phosphatidylglycerol (PG). Last, cardiolipin synthase catalyzes the synthesis of cardiolipin by transferring a phosphatidyl group from a second CDP-diacylglycerol to PG. It requires a divalent metal cation cofactor. Newly synthesized cardiolipins undergo remodeling, a process carried out by the enzyme tafazzin. A mutated tafazzin gene disrupts this post-synthetic remodeling and causes Barth syndrome (BTHS), an X-linked human disease (PMID: 16973164). BTHS patients seem to lack acyl specificity and consequently, many potential cardiolipin species can exist (PMID: 16226238).

## Proteins
Phosphatidate cytidylyltransferase 2 (CDS2, O95674); Cardiolipin synthase (CRLS1, Q9UJA2); CDP-diacylglycerol--glycerol-3-phosphate 3-phosphatidyltransferase, mitochondrial (PGS1, Q32NB8); Glycerol-3-phosphate acyltransferase 1, mitochondrial (GPAM, Q9HCL2); Glycerol-3-phosphate dehydrogenase [NAD(+)], cytoplasmic (GPD1, P21695); Phosphatidylglycerophosphatase and protein-tyrosine phosphatase 1 (PTPMT1, Q8WUK0); 1-acyl-sn-glycerol-3-phosphate acyltransferase epsilon (AGPAT5, Q9NUQ2)

## Metabolites
CDP-DG(i-12:0/i-12:0); CDP-DG(i-12:0/i-15:0); CL(i-12:0/i-12:0/i-12:0/i-15:0); Coenzyme A; Cytidine monophosphate; Cytidine triphosphate; Dihydroxyacetone phosphate; Glycerol 3-phosphate; Hydrogen Ion; Isododecanoyl-CoA; LPA(i-12:0/0:0); NAD; NADH; PA(i-12:0/i-12:0); PG(i-12:0/i-12:0); PGP(i-12:0/i-12:0); Phosphate; Pyrophosphate; Water

## Reactions
1. NADH + Dihydroxyacetone phosphate + Hydrogen Ion => NAD + Glycerol 3-phosphate; enzyme: Glycerol-3-phosphate dehydrogenase [NAD(+)], cytoplasmic (GPD1)
2. Isododecanoyl-CoA + Glycerol 3-phosphate => Coenzyme A + LPA(i-12:0/0:0); enzyme: Glycerol-3-phosphate acyltransferase 1, mitochondrial (GPAM)
3. LPA(i-12:0/0:0) + Isododecanoyl-CoA => Coenzyme A + PA(i-12:0/i-12:0); enzyme: 1-acyl-sn-glycerol-3-phosphate acyltransferase epsilon (AGPAT5)
4. PA(i-12:0/i-12:0) + Cytidine triphosphate => Pyrophosphate + CDP-DG(i-12:0/i-12:0); enzyme: Phosphatidate cytidylyltransferase 2 (CDS2); EC 2.7.7.41
5. CDP-DG(i-12:0/i-12:0) + Glycerol 3-phosphate => Cytidine monophosphate + PGP(i-12:0/i-12:0); enzyme: CDP-diacylglycerol--glycerol-3-phosphate 3-phosphatidyltransferase, mitochondrial (PGS1); EC 2.7.8.5
6. Water + PGP(i-12:0/i-12:0) => PG(i-12:0/i-12:0) + Phosphate; enzyme: Phosphatidylglycerophosphatase and protein-tyrosine phosphatase 1 (PTPMT1)
7. PG(i-12:0/i-12:0) + CDP-DG(i-12:0/i-15:0) => Cytidine monophosphate + CL(i-12:0/i-12:0/i-12:0/i-15:0); enzyme: Cardiolipin synthase (CRLS1)

## Linked pathways
Glycolysis via Dihydroxyacetone phosphate

## References
PMID 16678169, PMID 21173190, PMID 22409430, PMID 18238778, PMID 16460752, PMID 24549054, PMID 7772607, PMID 14702039, PMID 17974005